AGORA2 Staphylococcus aureus subsp aureus CIGC348: Fructose and mannose metabolism
Organism: Staphylococcus aureus subsp aureus CIGC348
6 reactions and 6 genes.

reaction | equation | compartment | EC | gene rule | PMID
D-Fructose 1-Phosphate D-Glyceraldehyde-3-Phosphate-Lyase | D-Fructose 1-phosphate ⇌ Dihydroxyacetone phosphate + D-Glyceraldehyde | cytosol | 4.1.2.13 | DH48_RS17785 | -
Hexokinase (D-Mannose:ATP) | ATP + D-Mannose → ADP + H+ + D-Mannose 6-phosphate | cytosol | 2.7.1.1, 2.7.1.7 | - | -
Mannose-6-Phosphate Isomerase | D-Mannose 6-phosphate ⇌ D-Fructose 6-phosphate | cytosol | 5.3.1.8 | DH48_RS06720 or DH48_RS17870 | -
mannitol-1-phosphate 5-dehydrogenase | D-Mannitol 1-phosphate + NAD+ ⇌ D-Fructose 6-phosphate + H+ + NADH | cytosol | 1.1.1.17 | DH48_RS17925 | -
Phosphomannomutase | D-Mannose 1-phosphate ⇌ D-Mannose 6-phosphate | cytosol | 5.4.2.8 | DH48_RS05990 | -
Hexokinase (D-Fructose:ATP) | ATP + D-Fructose → ADP + D-Fructose 6-phosphate + H+ | cytosol | 2.7.1.1, 2.7.1.4 | DH48_RS13100 | -